One subsystem of AGORA2 Escherichia coli H397, a genome-scale metabolic model of Escherichia coli H397, version 2.01: 5 reactions and 3 genes.

- CMP-N-acetyl-beta-neuraminate(2-) + ganglioside GM1 <-> CMP + GD1b + proton in the cytosol. GD1b synthase, encoded by WP_000347226.1 or ESPG_RS16695.
- N-Acetyl-D-galactosaminyl-1,4-beta-N-acetylneuraminyl-2,3-alpha-D- galactosyl-1,4-beta-D-glucosylceramide + CMP-N-acetyl-beta-neuraminate(2-) <-> CMP + GD2 + proton in the cytosol. GD2 synthase, encoded by ESPG_RS16695 or WP_000347226.1.
- CMP-N-acetyl-beta-neuraminate(2-) + GT1a <-> CMP + GQ1 + proton in the cytosol. GQ1 synthase, encoded by WP_000347226.1 or ESPG_RS16695.
- CMP-N-acetyl-beta-neuraminate(2-) + N-acetylneuraminosyl-D-galactosyl-N-acetyl-D-galactosaminyl-(N-acetylneuraminosyl)-D-galactosyl-D-glucosylceramide dianion <-> CMP + GT1b + proton in the cytosol. GT1b synthase, encoded by WP_000347226.1 or ESPG_RS16695.
- GT1b + Water -> N-acetylneuraminate + GD1b in the cytosol. Sialidase, Cytosol (Neu2), encoded by WP_000871492.1.

Subsystem: O-glycan degradation